Pyrimidine catabolism in an organism or community that the file does not name
Subsystem of P1_F2 (Mvgnu/glyclact), a genome-scale metabolic model of an organism or community that the file does not name. It holds 4 reactions and 2 genes.
The model file names no subsystems; reactions are grouped by the subsystem or pathway that their identifiers have in BiGG, VMH, KEGG or MetaCyc, so a group may be only a fragment of its pathway.

- 5,6-Dihydrothymine + H2O → 3-Ureidoisobutyrate + H+ in the cytosol. Dihydropyrimidinase (dihydrothymine) (EC 3.5.2.2), no gene assigned. Rhea 37335, 37336; MetaNetX MNXR97433.
- 3-Ureidoisobutyrate + H2O + 2 H+ → D-3-Amino-isobutanoate + CO2 + Ammonium in the cytosol. Beta-ureidopropionase (D-3-amino-isobutanoate forming), encoded by HKFHAEKI_03675. MetaNetX MNXR96346.
- 5,6-dihydrouracil + Nicotinamide adenine dinucleotide phosphate ⇌ H+ + Nicotinamide adenine dinucleotide phosphate - reduced + Uracil in the cytosol. Dihydrouracil dehydrogenase (NADP) (EC 1.3.1.2), encoded by HKFHAEKI_04143. Rhea 18093, 18094; KEGG R00978; MetaNetX MNXR97814.
- 5,6-Dihydrothymine + Nicotinamide adenine dinucleotide phosphate ⇌ H+ + Nicotinamide adenine dinucleotide phosphate - reduced + Thymine in the cytosol. Dihydrothymin dehydrogenase (NADP) (EC 1.3.1.2), encoded by HKFHAEKI_04143. MetaNetX MNXR97815.